Cardiolipin Biosynthesis CL(i-14:0/i-16:0/a-25:0/a-17:0)[rac] (SMP0447600)

Organism: Homo sapiens
Category: Metabolite Pathway / Metabolic

Description
Cardiolipin (CL) is an important component of the inner mitochondrial membrane where it constitutes about 20% of the total lipid composition. It is essential for the optimal function of numerous enzymes that are involved in mitochondrial energy metabolism (Wikipedia). Cardiolipin biosynthesis occurs mainly in the mitochondria, but there also exists an alternative synthesis route for CDP-diacylglycerol that takes place in the endoplasmic reticulum. This second route may supplement this pathway. All membrane-localized enzymes are coloured dark green in the image. First, dihydroxyacetone phosphate (or glycerone phosphate) from glycolysis is used by the cytosolic enzyme glycerol-3-phosphate dehydrogenase [NAD(+)] to synthesize sn-glycerol 3-phosphate. Second, the mitochondrial outer membrane enzyme glycerol-3-phosphate acyltransferase esterifies an acyl-group to the sn-1 position of sn-glycerol 3-phosphate to form 1-acyl-sn-glycerol 3-phosphate (lysophosphatidic acid or LPA). Third, the enzyme 1-acyl-sn-glycerol-3-phosphate acyltransferase converts LPA into phosphatidic acid (PA or 1,2-diacyl-sn-glycerol 3-phosphate) by esterifying an acyl-group to the sn-2 position of the glycerol backbone. PA is then transferred to the inner mitochondrial membrane to continue cardiolipin synthesis. Fourth, magnesium-dependent phosphatidate cytidylyltransferase catalyzes the conversion of PA into CDP-diacylglycerol. Fifth, CDP-diacylglycerol--glycerol-3-phosphate 3-phosphatidyltransferase synthesizes phosphatidylglycerophosphate (PGP). Sixth, phosphatidylglycerophosphatase and protein-tyrosine phosphatase dephosphorylates PGP to form phosphatidylglycerol (PG). Last, cardiolipin synthase catalyzes the synthesis of cardiolipin by transferring a phosphatidyl group from a second CDP-diacylglycerol to PG. It requires a divalent metal cation cofactor.

References
PMID 16678169, PMID 21173190, PMID 22409430, PMID 18238778, PMID 16460752, PMID 24549054, PMID 7772607, PMID 14702039, PMID 17974005